model_aferrooxidans_v4_clone (jcapels/boimmg): Inositol phosphate metabolism
Organism: an organism or community that the file does not name
6 reactions and 5 genes.

1. myo-Inositol 4-phosphate + H2O => myo-Inositol + Orthophosphate, EC 3.1.3.25
   H2O + myo-Inositol 4-phosphate -> myo-Inositol + Orthophosphate  (inside)
   Genes: AFER_RS10830 or AFER_RS03310
   KEGG R01186

2. 3-Oxopropanoate + CoA + NAD+ <=> Acetyl-CoA + CO2 + NADH + H+, EC 1.2.1.27, 1.2.1.18
   NAD+ + 3-Oxopropanoate + CoA <-> H+ + NADH + CO2 + Acetyl-CoA  (inside)
   Genes: AFER_RS04850
   KEGG R00705

3. D-Glyceraldehyde 3-phosphate <=> Glycerone phosphate, EC 5.3.1.1
   D-Glyceraldehyde 3-phosphate <-> Glycerone phosphate  (inside)
   Genes: tpiA [AFER_RS04390]
   KEGG R01015

4. D-Glucose 6-phosphate <=> 1D-myo-Inositol 3-phosphate, EC 5.5.1.4
   D-Glucose 6-phosphate <-> 1D-myo-Inositol 3-phosphate  (inside)
   Genes: AFER_RS00185
   KEGG R07324

5. 1D-myo-Inositol 3-phosphate + H2O => myo-Inositol + Orthophosphate, EC 3.1.3.25
   H2O + 1D-myo-Inositol 3-phosphate -> myo-Inositol + Orthophosphate  (inside)
   Genes: AFER_RS10830 or AFER_RS03310
   KEGG R01187

6. Inositol 1-phosphate + H2O => myo-Inositol + Orthophosphate, EC 3.1.3.25
   H2O + Inositol 1-phosphate -> myo-Inositol + Orthophosphate  (inside)
   Genes: AFER_RS03310 or AFER_RS10830
   KEGG R01185